Pathway: One carbon pool by folate - Colwellia sp. Arc7-D
KEGG pathway cola00670
Organism: Colwellia sp. Arc7-D (Prokaryotes > Bacteria > other Gammaproteobacteria > Colwellia)
The steps and any description are KEGG's general ones. This genome's genes are matched to them by orthology.
Only part of this genome's gene assignments is listed here.
Class: Metabolism > Metabolism of cofactors and vitamins

Reactions:
- Tetrahydrofolate <=> 5,10-Methylenetetrahydrofolate. 5,10-Methylenetetrahydrofolate + Glycine + H2O <=> Tetrahydrofolate + L-Serine (R00945, EC 2.1.2.1). Catalysed by glycine hydroxymethyltransferase: glyA (DBO93_15720).
- L-Methionine => S-Adenosyl-L-methionine. Orthophosphate + Diphosphate + S-Adenosyl-L-methionine <=> ATP + L-Methionine + H2O (R00177, EC 2.5.1.6). Catalysed by S-adenosylmethionine synthetase: DBO93_05365.
- 5-Methyltetrahydrofolate <=> Tetrahydrofolate. 5-Methyltetrahydrofolate + L-Homocysteine <=> Tetrahydrofolate + L-Methionine (R00946, EC 2.1.1.13). Catalysed by 5-methyltetrahydrofolate--homocysteine methyltransferase: DBO93_13100.
- Tetrahydrofolate <=> 5,10-Methylenetetrahydrofolate. [Protein]-S8-aminomethyldihydrolipoyllysine + Tetrahydrofolate <=> Dihydrolipoylprotein + 5,10-Methylenetetrahydrofolate + Ammonia (R04125, EC 2.1.2.10). Catalysed by glycine cleavage system T protein (aminomethyltransferase): gcvT (DBO93_05410).
- 5,10-Methenyltetrahydrofolate => Folinic acid. Folinic acid <=> 5,10-Methenyltetrahydrofolate + H2O (R02300, EC 2.1.2.10). Catalysed by glycine cleavage system T protein (aminomethyltransferase): gcvT.
- 10-Formyltetrahydrofolate => Tetrahydrofolate. 10-Formyltetrahydrofolate + H2O <=> Formate + Tetrahydrofolate (R00944, EC 3.5.1.10). Catalysed by formyltetrahydrofolate deformylase: purU (DBO93_17400).
- 10-Formyltetrahydrofolate <=> Tetrahydrofolate. 10-Formyltetrahydrofolate + 1-(5'-Phosphoribosyl)-5-amino-4-imidazolecarboxamide <=> Tetrahydrofolate + 1-(5'-Phosphoribosyl)-5-formamido-4-imidazolecarboxamide (R04560, EC 2.1.2.3). Catalysed by phosphoribosylaminoimidazolecarboxamide formyltransferase / IMP cyclohydrolase: purH (DBO93_01780).

Other genes on the map:
- DBO93_05420: glycine dehydrogenase (aminomethyl-transferring) [K00281; EC 1.4.4.2]
- lpdA (DBO93_16040): dihydrolipoyl dehydrogenase [K00382; EC 1.8.1.4]
- gcvH (DBO93_05415): glycine cleavage system protein GcvH [K02437]

Modules complete in this genome:
- Glycine cleavage system (M00621)
